EMBL GEMs Corynebacterium variabile DSM 44702: Arginine and proline metabolism
Organism: Corynebacterium variabile DSM 44702
24 reactions and 25 genes.
The model file names no subsystems; reactions are grouped by the subsystem or pathway that their identifiers have in BiGG, VMH, KEGG or MetaCyc, so a group may be only a fragment of its pathway.

- N2-Acetyl-L-ornithine + H2O → Acetate + Ornithine in the cytosol. Acetylornithine deacetylase (EC 3.5.1.16), encoded by WP_041629894.1.
- Carbamoyl phosphate + Ornithine ⇌ L-Citrulline + H+ + Phosphate in the cytosol. Ornithine carbamoyltransferase (EC 2.1.3.3), encoded by WP_041629954.1.
- L-Aspartate + ATP + L-Citrulline → AMP + N(omega)-(L-Arginino)succinate + H+ + Diphosphate in the cytosol. Argininosuccinate synthase (EC 6.3.4.5), encoded by CVA01_RS04385.
- N(omega)-(L-Arginino)succinate ⇌ L-Arginine + Fumarate in the cytosol. Argininosuccinate lyase (EC 4.3.2.1), encoded by WP_014009798.1.
- Ornithine → Ammonium + L-Proline in the cytosol. Ornithine cyclodeaminase (EC 4.3.1.12), encoded by WP_014009575.1.
- FAD + L-Proline → 1-Pyrroline-5-carboxylate + FADH2 + H+ in the cytosol. Proline dehydrogenase (EC 1.5.99.8), encoded by WP_014008724.1.
- 1-Pyrroline-5-carboxylate + 2 H2O + NAD+ → L-Glutamate + H+ + NADH in the cytosol. 1-pyrroline-5-carboxylate dehydrogenase (EC 1.5.1.12), encoded by WP_014008724.1.
- Acetyl-CoA + L-Glutamate → N-Acetyl-L-glutamate + CoA + H+ in the cytosol. N-acetylglutamate synthase (EC 2.3.1.1), encoded by WP_014009792.1.
- N-Acetyl-L-glutamate + ATP → N-Acetyl-L-glutamyl 5-phosphate + ADP in the cytosol. Acetylglutamate kinase (EC 2.7.2.8), encoded by WP_014009793.1.
- N-Acetyl-L-glutamate 5-semialdehyde + NADP+ + Phosphate ⇌ N-Acetyl-L-glutamyl 5-phosphate + H+ + NADPH in the cytosol. N-acetyl-g-glutamyl-phosphate reductase (EC 1.2.1.38), encoded by argC.
- N2-Acetyl-L-ornithine + 2-Oxoglutarate ⇌ N-Acetyl-L-glutamate 5-semialdehyde + L-Glutamate in the cytosol. Acetylornithine transaminase (EC 2.6.1.11), encoded by WP_041629953.1.
- N-Acetyl-L-glutamate 5-semialdehyde + H2O → Acetate + L-Glutamate 5-semialdehyde in the cytosol. N-acetylornithine deacetylase, encoded by WP_041629894.1.
- L-Glutamate 5-semialdehyde → 1-Pyrroline-5-carboxylate + H+ + H2O in the cytosol. L-glutamate 5-semialdehyde dehydratase (spontaneous), spontaneous (no gene).
- 1-Pyrroline-5-carboxylate + 2 H+ + NADPH → NADP+ + L-Proline in the cytosol. Pyrroline-5-carboxylate reductase (EC 1.5.1.2), encoded by WP_014008822.1 or proC.
- 1-Pyrroline-5-carboxylate + 2 H+ + NADH → NAD+ + L-Proline in the cytosol. Pyrroline-5-carboxylate reductase(nadh) (EC 1.5.99.8), encoded by WP_014008822.1 or proC.
- ATP + L-Glutamate → ADP + L-Glutamate 5-phosphate in the cytosol. Glutamate 5-kinase (EC 2.7.2.11), encoded by proB.
- L-Glutamate 5-phosphate + H+ + NADPH → L-Glutamate 5-semialdehyde + NADP+ + Phosphate in the cytosol. Glutamate-5-semialdehyde dehydrogenase (EC 1.2.1.41), encoded by WP_014009467.1.
- L-Glutamate 5-phosphate + H+ + NADH → L-Glutamate 5-semialdehyde + NAD+ + Phosphate in the cytosol. Glutamate 5 semialdehyde dehydrogenase (EC 1.2.1.41), encoded by WP_014009467.1.
- 2 ATP + L-Glutamine + H2O + Bicarbonate → 2 ADP + Carbamoyl phosphate + L-Glutamate + 2 H+ + Phosphate in the cytosol. Carbamoyl-phosphate synthase (glutamine-hydrolysing) (EC 6.3.5.5), encoded by WP_014010024.1 or WP_014010025.1.
- 2-Oxoglutarate + Putrescine → 4-Aminobutanal + L-Glutamate in the cytosol. Putrescine Transaminase (EC 2.6.1.82), no gene assigned.
- 4-Aminobutanal + H2O + NAD+ → 4-Aminobutanoate + 2 H+ + NADH in the cytosol. Aminobutyraldehyde dehydrogenase (EC 1.2.1.3), encoded by WP_014009482.1 or WP_041630354.1.
- 4-Aminobutanoate + 2-Oxoglutarate → L-Glutamate + Succinic semialdehyde in the cytosol. 4-aminobutyrate transaminase (EC 2.6.1.19), encoded by WP_014009493.1 or WP_014009537.1 or WP_014010198.1.
- H2O + NAD+ + Succinic semialdehyde → 2 H+ + NADH + Succinate in the cytosol. Succinate-semialdehyde dehydrogenase (NAD) (EC 1.2.1.24), encoded by WP_014009482.1 or WP_014009500.1 or WP_014009529.1 or WP_014011174.1 or (CVA01_RS00775 and WP_014011174.1).
- H2O + NADP+ + Succinic semialdehyde → 2 H+ + NADPH + Succinate in the cytosol. Succinate-semialdehyde dehydrogenase (NADP) (EC 1.2.1.79), encoded by WP_014009482.1 or WP_014009500.1 or WP_014009529.1 or CVA01_RS00775 or WP_014011174.1 or (CVA01_RS00775 and WP_014011174.1).